bin_45 (msysbio/microbetag): genome-scale metabolic model of an organism or community that the file does not name
File bin_45.xml in the GitHub repository msysbio/microbetag.

The model has 572 reactions, 498 metabolites and 93 genes. Metabolites by compartment: cytosol 324, extracellular space 88, periplasm 86.
The model file names no subsystems; reactions are grouped by the subsystem or pathway that their identifiers have in BiGG, VMH, KEGG or MetaCyc, so a group may be only a fragment of its pathway.

Subsystems (reactions, genes):
- Reactions with no subsystem: 92, 1
- Glycerophospholipid metabolism: 69, 1
- Transport: 57, 6
- Transport, Inner Membrane: 51, 4
- Cofactor and Prosthetic Group Biosynthesis: 28, 11
- Cell Envelope Biosynthesis: 22, 12
- Nucleotide Salvage Pathway: 21, 8
- Amino Acid Metabolism: 20, 1
- Transport, Outer Membrane Porin: 13, 0
- Transport, extracellular: 13, 1
- Oxidative Phosphorylation: 10, 11
- Glycolysis / Gluconeogenesis: 10, 8
- Pentose phosphate pathway: 9, 8
- Methionine Metabolism: 9, 4
- Murein Recycling: 8, 0
- Folate Metabolism: 7, 4
- Alternate Carbon Metabolism: 7, 5
- Purine metabolism: 5, 3
- Cofactor and Prosthetic Group Metabolism: 5, 3
- Exchange and demand reactions: 5, 0
- Purine and Pyrimidine Biosynthesis: 5, 4
- Inorganic Ion Transport and Metabolism: 5, 0
- Transport of unknown mechanism: 4, 0
- Nucleotide Metabolism: 4, 4
- Threonine and Lysine Metabolism: 4, 2
- Iron uptake and metabolism: 4, 1
- Pyruvate metabolism: 3, 2
- Starch and sucrose metabolism: 3, 2
- Sterol Biosynthesis: 3, 0
- Anaplerotic Reactions: 3, 1
- Murein Biosynthesis: 3, 4
- Valine, leucine and isoleucine degradation: 3, 1
- Aromatic Compound degradation: 2, 0
- ROS Detoxification: 2, 1
- Galactose metabolism: 2, 1
- Membrane bioenergetics: 2, 1
- Tyrosine, Tryptophan, and Phenylalanine Metabolism: 2, 1
- Fructose and mannose metabolism: 2, 2
- Cholesterol metabolism: 2, 1
- Glycine, serine and threonine metabolism: 2, 1
- Terpenoid backbone biosynthesis: 2, 0
- Glycine and Serine Metabolism: 2, 1
- Glucan Metabolism: 2, 1
- Valine, leucine, and isoleucine metabolism: 2, 0
- Amino acids and related molecules: 2, 0
- Biomass and maintenance functions: 2, 1
- Gluconeogenesis: 2, 0
- Stickland Reaction: 2, 0
- Xylan Metabolism: 2, 1
- Membrane Lipid Metabolism: 1, 0
- Citric Acid Cycle: 1, 1
- Alanine and Aspartate Metabolism: 1, 0
- Glycerolipid metabolism: 1, 0
- Cysteine Metabolism: 1, 3
- Nucleotides: 1, 0
- Pyrimidine Biosynthesis: 1, 0
- Methane metabolism: 1, 0
- One carbon pool by folate: 1, 0
- Glyoxylate and dicarboxylate metabolism: 1, 1
- Teichoic acid biosynthesis: 1, 0
- Laminarine Metabolism: 1, 1
- Polyprenyl Metabolism: 1, 0
- Cofactor and Prosthetic Group Biosynthesis, Terpenoid backbone biosynthesis: 1, 0
- Cysteine and methionine metabolism: 1, 0
- Lipid Metabolism: 1, 1
- Oxidoreduction of electron transfer metabolites: 1, 0
- Nucleotides and nucleic acids: 1, 0
- ATP-driven transport: 1, 1
- Other: 1, 0
- Ubiquinone and other terpenoid-quinone biosynthesis: 1, 0
- Vitamin B6 metabolism: 1, 0
- Folate biosynthesis: 1, 0
- TCA cycle: 1, 1
- Energy Production and Conversion: 1, 0
- Calvin cycle/Pentose phosphate pathway: 1, 1
- Translation: 1, 1
- Pyrimidine metabolism: 1, 1
- Phenylalanine, tyrosine and tryptophan biosynthesis: 1, 0
- Thiamine metabolism: 1, 0
- PEP-dependent transporter: 1, 0
- Cell Wall/Membrane/Envelope Metabolism: 1, 1
- Channel-type facilitator: 1, 0

Biomass reaction Biomass reaction: 0.000223 10-Formyltetrahydrofolate + 0.513689 L-Alanine + 0.000223 S-Adenosyl-L-methionine + 0.295792 L-Arginine + 0.241055 L-Asparagine + 0.241055 L-Aspartate + 54.1248 ATP + 0.005205 Calcium + 0.005205 Chloride + 0.000576 Coenzyme A + 0.0001 Co2+ + 0.133508 CTP + 0.000709 Copper + 0.09158 L-Cysteine + 0.026166 DATP + 0.027017 DCTP + 0.027017 DGTP + 0.026166 DTTP + 0.000223 Flavin adenine dinucleotide oxidized + 0.006715 Fe2+ + 0.007808 Iron (Fe3+) + 0.26316 L-Glutamine + 0.26316 L-Glutamate + 0.612638 Glycine + 0.215096 GTP + 48.6015 H2O + 0.094738 L-Histidine + 0.290529 L-Isoleucine + 0.195193 Potassium + 0.450531 L-Leucine + 0.343161 L-Lysine + 0.153686 L-Methionine + 0.008675 Magnesium + 0.000223 5,10-Methylenetetrahydrofolate + 0.000691 Manganese + 0.0001 Menaquinol 8 + 0.001831 Nicotinamide adenine dinucleotide + 0.000447 Nicotinamide adenine dinucleotide phosphate + 0.185265 L-Phenylalanine + 0.221055 L-Proline + 0.000223 Pyridoxal 5'-phosphate + 0.000223 Riboflavin C17H20N4O6 + 0.215792 L-Serine + 0.004338 Sulfate + 0.000223 5,6,7,8-Tetrahydrofolate + 0.000223 Thiamine diphosphate + 0.253687 L-Threonine + 0.056843 L-Tryptophan + 0.137896 L-Tyrosine + 0.1 Undecaprenyl-diphospho-N-acetylmuramoyl-(N-acetylglucosamine)-L-ala-D-glu-meso-2,6-diaminopimeloyl-D-ala-D-ala + 0.144104 UTP + 0.423162 L-Valine + 0.000341 Zinc => 53.95 ADP + 53.95 H+ + 53.9457 Phosphate + 0.773903 Diphosphate